Cardiolipin Biosynthesis CL(a-13:0/a-15:0/i-24:0/i-22:0)[rac] (SMP0361083, PW366905)

Organism: Homo sapiens
Category: Metabolite Pathway / Metabolic

Summary
Cardiolipin (CL) is an important component of the inner mitochondrial membrane where it constitutes about 20% of the total lipid composition. It is essential for the optimal function of numerous enzymes that are involved in mitochondrial energy metabolism (Wikipedia). Cardiolipin biosynthesis occurs mainly in the mitochondria, but there also exists an alternative synthesis route for CDP-diacylglycerol that takes place in the endoplasmic reticulum. This second route may supplement this pathway. All membrane-localized enzymes are coloured dark green in the image. First, dihydroxyacetone phosphate (or glycerone phosphate) from glycolysis is used by the cytosolic enzyme glycerol-3-phosphate dehydrogenase [NAD(+)] to synthesize sn-glycerol 3-phosphate. Second, the mitochondrial outer membrane enzyme glycerol-3-phosphate acyltransferase esterifies an acyl-group to the sn-1 position of sn-glycerol 3-phosphate to form 1-acyl-sn-glycerol 3-phosphate (lysophosphatidic acid or LPA). Third, the enzyme 1-acyl-sn-glycerol-3-phosphate acyltransferase converts LPA into phosphatidic acid (PA or 1,2-diacyl-sn-glycerol 3-phosphate) by esterifying an acyl-group to the sn-2 position of the glycerol backbone. PA is then transferred to the inner mitochondrial membrane to continue cardiolipin synthesis. Fourth, magnesium-dependent phosphatidate cytidylyltransferase catalyzes the conversion of PA into CDP-diacylglycerol. Fifth, CDP-diacylglycerol--glycerol-3-phosphate 3-phosphatidyltransferase synthesizes phosphatidylglycerophosphate (PGP). Sixth, phosphatidylglycerophosphatase and protein-tyrosine phosphatase dephosphorylates PGP to form phosphatidylglycerol (PG). Last, cardiolipin synthase catalyzes the synthesis of cardiolipin by transferring a phosphatidyl group from a second CDP-diacylglycerol to PG. It requires a divalent metal cation cofactor.

Proteins
Glycerol-3-phosphate dehydrogenase [NAD(+)], cytoplasmic (GPD1, P21695); 1-Acyl-sn-glycerol-3-phosphate acyltransferase epsilon (AGPAT5, Q9NUQ2); Phosphatidate cytidylyltransferase 2 (CDS2, O95674); CDP-diacylglycerol--glycerol-3-phosphate 3-phosphatidyltransferase, mitochondrial (PGS1, Q32NB8); Phosphatidylglycerophosphatase and protein-tyrosine phosphatase 1 (PTPMT1, Q8WUK0); Cardiolipin synthase (CRLS1, Q9UJA2); Glycerol-3-phosphate acyltransferase

Genes in the diagram
GPAM

Metabolites
Anteisopentadecanoyl-CoA; Anteisotridecanoyl-CoA; CDP-DG(a-13:0/a-15:0); CDP-DG(i-24:0/i-22:0); Coenzyme A; Cytidine monophosphate; Cytidine triphosphate; Dihydroxyacetone phosphate; Glycerol 3-phosphate; Hydrogen Ion; LysoPA(a-13:0/0:0); NAD; NADH; PA(a-13:0/a-15:0); PG(16:0/16:0); PGP(a-13:0/a-15:0); Phosphate; Pyrophosphate; Water

Reactions among these elements
1. Dihydroxyacetone phosphate + NADH => Glycerol 3-phosphate + NAD; catalyst: Glycerol-3-phosphate dehydrogenase [NAD(+)], cytoplasmic (GPD1)
2. Anteisotridecanoyl-CoA + Glycerol 3-phosphate => Coenzyme A + LysoPA(a-13:0/0:0); catalyst: Glycerol-3-phosphate acyltransferase (GPAM)
3. LysoPA(a-13:0/0:0) + Anteisopentadecanoyl-CoA => PA(a-13:0/a-15:0) + Coenzyme A; catalyst: 1-Acyl-sn-glycerol-3-phosphate acyltransferase epsilon (AGPAT5)
4. Cytidine triphosphate + PA(a-13:0/a-15:0) => Pyrophosphate + CDP-DG(a-13:0/a-15:0); catalyst: Phosphatidate cytidylyltransferase 2 (CDS2)
5. CDP-DG(a-13:0/a-15:0) + Glycerol 3-phosphate => PGP(a-13:0/a-15:0) + Cytidine monophosphate; catalyst: CDP-diacylglycerol--glycerol-3-phosphate 3-phosphatidyltransferase, mitochondrial (PGS1)

References
PMID 16678169, PMID 21173190, PMID 22409430, PMID 16460752, PMID 24549054, PMID 7772607, PMID 14702039, PMID 17974005